One subsystem of iCN718 strain model 470.1866, a genome-scale metabolic model of Acinetobacter baumannii strain 470.1866: 119 reactions.

Boundary reactions, extracellular space, both ways: CO2; Sodium; Nitrite; O2; H+; Maltose C12H22O11; D-Fructose; D-Glucose; D Gluconate C6H11O7; D-Mannitol; N-Acetyl-D-glucosamine; Sucrose C12H22O11; Trehalose; D-Glycerate 2-phosphate; 3-Phospho-D-glycerate; Acetate; 2-Oxoglutarate; Citrate; Formate; Fumarate; Succinate; Isocitrate; L-Malate; Glycolate C2H3O3; Nitrate; Phosphate; Sulfate; L-Alanine; L-Arginine; L-Asparagine; L-Aspartate; L-Cysteine; D-Alanine; D-Glutamate; L-Glutamine; L-Glutamate; Glycine; L-Histidine; L-Isoleucine; L-Leucine; L-Lysine; L-Methionine; L-Phenylalanine; L-Proline; L-Serine; L-Threonine; L-Tryptophan; L-Tyrosine; L-Valine; D-Serine; Ornithine; Putrescine; Spermidine; Urea CH4N2O; Choline C5H14NO; Adenosine; Cytidine; Deoxyadenosine; Deoxycytidine; Deoxyguanosine; Thymidine C10H14N2O5; Deoxyuridine; Guanosine; Uridine; Cytosine; Xanthine; Uracil; Taurine C2H7NO3S; Ethanolamine; Glycine betaine; Benzoate; Ammonium; Chloride; Magnesium; H2O; L-Arabinose; D-Glucarate; D-Galactose; D-Mannose; Galactitol; D-Sorbitol; Glycerol; L-Fucose; D-Gluconate; Glycerol 3-phosphate; D-Xylose; L-Lactate; D-Glucose 6-phosphate; D-Ribose; L-Rhamnose; Melibiose C12H22O11; D-Aspartate; D-Glucosamine; 1,3-Propanediol; 2-Oxobutanoate; L-tartrate; D-Glucose 1-phosphate; D-Fructose 6-phosphate; Beta Methylglucoside C7H14O6; Ribitol; Maltotriose C18H32O16; Myo-Inositol; Propionate (n-C3:0); D-Galactarate; Glyoxylate; Inosine; Gly glu L C7H11N2O5; Acetoacetate; N-Acetyl-D-mannosamine; D-Malate; 4 Hydroxyphenylacetic acid C8H8O3; 3 Hydroxyphenylacetic acid C8H8O3; Tyramine; D-Allose; L-Lyxose; Pyruvate; D-Galacturonate; Phenethylamine; Lactose C12H22O11.

Subsystem: Extracellular exchange